One subsystem of 1033739.3 (emmamglass/ProbioticsAndWomensHealth), a genome-scale metabolic model of Kurthia massiliensis: 3 reactions and 4 genes.
The model file names no subsystems; reactions are grouped by the subsystem or pathway that their identifiers have in BiGG, VMH, KEGG or MetaCyc, so a group may be only a fragment of its pathway.
The model names genes by KEGG entries, such as rrs:RoseRS_2559. These are probably homologs, not this organism's own genes.

reaction | equation | compartment | EC | gene rule | PMID
ALAR | L-Alanine ⇌ D-Alanine | cytosol | 5.1.1.1 | rrs:RoseRS_2559 or rst:ATY39_12580 | -
ALAALAr | 2 D-Alanine + ATP → Ala-Ala + ADP + Phosphate + H+ | cytosol | 6.3.2.4 | rst:ATY39_12625 | -
D-Alanine Aminotransferase | 2-Oxoglutarate + D-Alanine ⇌ Pyruvate + D-Glutamate | cytosol | 2.6.1.21 | kzo:NCTC404_02909 | -

Genes: rst:ATY39_12625, rrs:RoseRS_2559, rst:ATY39_12580, kzo:NCTC404_02909

Subsystem: D-Alanine metabolism